One subsystem of blankName (QuantitativeBiology/ai-hackathon-humangem), a genome-scale metabolic model of Homo sapiens: 49 reactions and 16 genes.

- LacCer pool + UDP-N-acetylglucosamine → H+ + lc3Cer + UDP in the Golgi apparatus. MAR08275 (EC 2.4.1.206), encoded by B3GNT5.
- lc3Cer + UDP-galactose → H+ + lc4Cer + UDP in the Golgi apparatus. MAR08276 (EC 2.4.1.-), encoded by B3GALT5.
- GDP-L-fucose + lc4Cer → GDP + H+ + type I H glycolipid in the Golgi apparatus. MAR08262 (EC 2.4.1.69), encoded by FUT1 or FUT2.
- type I H glycolipid + UDP-N-acetyl-D-galactosamine → H+ + type I A glycolipid + UDP in the Golgi apparatus. MAR08263, encoded by ABO.
- GDP-L-fucose + type I A glycolipid → fucacgalfucgalacglcgalgluside heparan sulfate + GDP + H+ in the Golgi apparatus. MAR08264 (EC 2.4.1.65), encoded by FUT5 or FUT6 or FUT3.
- type I H glycolipid + UDP-galactose → H+ + type I B glycolipid + UDP in the Golgi apparatus. MAR08267 (EC 2.4.1.40), encoded by ABO.
- GDP-L-fucose + type I B glycolipid → fucgalfucgalacglcgalgluside heparan sulfate + GDP + H+ in the Golgi apparatus. MAR08268 (EC 2.4.1.65), encoded by FUT5 or FUT6 or FUT3.
- GDP-L-fucose + type I H glycolipid → GDP + glycolipid + H+ in the Golgi apparatus. MAR08271 (EC 2.4.1.65), encoded by FUT5 or FUT6 or FUT3.
- GDP-L-fucose + type I H glycolipid → GDP + H+ + Leb Glycolipid in the Golgi apparatus. Fucosyltransferase 3 (Galactoside 3 (4)-L-Fucosyltransferase, Lewis Blood Group Included) 1 (EC 2.4.1.65), encoded by FUT3. PMID 12424536, 12493760, 1977660.
- CMP-N-acetylneuraminate + lc4Cer → acngalacglcgalgluside heparan sulfate + CMP + H+ in the Golgi apparatus. MAR08318 (EC 2.4.99.6), encoded by ST3GAL4 or ST3GAL3.
- acngalacglcgalgluside heparan sulfate + GDP-L-fucose → GDP + H+ + IV3Neu5Ac,III4Fuc-Lc4Cer in the Golgi apparatus. MAR08319, encoded by FUT3.
- lc3Cer + UDP-galactose → H+ + lactoneotetraosylceramide + UDP in the Golgi apparatus. MAR08277 (EC 2.4.1.-), encoded by B3GNT3.
- lactoneotetraosylceramide + UDP-N-acetylglucosamine → H+ + nLc5Cer + UDP in the Golgi apparatus. MAR08278 (EC 2.4.1.-), encoded by B3GNT2.
- nLc5Cer [Golgi apparatus] + UDP-galactose [Golgi apparatus] → H+ [Golgi apparatus] + nLc6Cer [cytosol] + UDP [Golgi apparatus]. MAR08279 (EC 2.4.1.-), encoded by B3GNT3.
- nLc5Cer + UDP-galactose → H+ + nLc6Cer + UDP in the Golgi apparatus. UDP-GlcNac:Betagal Beta-1, 3-N-Acetylglucosaminyltransferase 3, Golgi Apparatus, encoded by B3GNT3. PMID 10072769.
- GDP-L-fucose + nLc6Cer → GDP + H+ + VI2Fuc-nLc6 in the Golgi apparatus. MAR08291 (EC 2.4.1.69), encoded by FUT1 or FUT2.
- UDP-N-acetyl-D-galactosamine + VI2Fuc-nLc6 → acgalfucgalacglcgal14acglcgalgluside heparan sulfate + H+ + UDP in the Golgi apparatus. MAR08292 (EC 2.4.1.40), encoded by ABO.
- acgalfucgalacglcgal14acglcgalgluside heparan sulfate + UDP-galactose → galacgalfucgalacglcgal14acglcgalgluside heparan sulfate + H+ + UDP in the Golgi apparatus. MAR08293 (EC 2.4.1.-), encoded by B3GNT3.
- galacgalfucgalacglcgal14acglcgalgluside heparan sulfate + GDP-L-fucose → fucgalacgalfucgalacglcgal14acglcgalgluside heparan sulfate + GDP + H+ in the Golgi apparatus. MAR08294 (EC 2.4.1.69), encoded by FUT1 or FUT2.
- fucgalacgalfucgalacglcgal14acglcgalgluside heparan sulfate + UDP-N-acetyl-D-galactosamine → H+ + type IIIAb + UDP in the Golgi apparatus. MAR08295 (EC 2.4.1.40), encoded by ABO.
- UDP-galactose + VI2Fuc-nLc6 → galfucgalacglcgal14acglcgalgluside heparan sulfate + H+ + UDP in the Golgi apparatus. MAR08298 (EC 2.4.1.40), encoded by ABO.
- GDP-L-fucose + VI2Fuc-nLc6 → fucfucgalacglcgal14acglcgalgluside heparan sulfate + GDP + H+ in the Golgi apparatus. MAR08330 (EC 2.4.1.-), encoded by FUT9.
- fucfucgalacglcgal14acglcgalgluside heparan sulfate + GDP-L-fucose → fucfucfucgalacglcgal14acglcgalgluside heparan sulfate + GDP + H+ in the Golgi apparatus. MAR08331 (EC 2.4.1.-), encoded by FUT9.
- nLc6Cer + UDP-N-acetylglucosamine → H+ + nLc7Cer + UDP in the Golgi apparatus. MAR08305, encoded by B3GNT2.
- nLc7Cer + UDP-galactose → H+ + nLc8Cer + UDP in the Golgi apparatus. MAR08306 (EC 2.4.1.-), encoded by B3GNT3.
- GDP-L-fucose + nLc8Cer → fucgalacglc13galacglcgal14acglcgalgluside heparan sulfate + GDP + H+ in the Golgi apparatus. MAR08307 (EC 2.4.1.-), encoded by FUT9.
- fucgalacglc13galacglcgal14acglcgalgluside heparan sulfate + GDP-L-fucose → fucfucgalacglc13galacglcgal14acglcgalgluside heparan sulfate + GDP + H+ in the Golgi apparatus. MAR08308 (EC 2.4.1.-), encoded by FUT9.
- fucfucgalacglc13galacglcgal14acglcgalgluside heparan sulfate + GDP-L-fucose → fucfucfucgalacglc13galacglcgal14acglcgalgluside heparan sulfate + GDP + H+ in the Golgi apparatus. MAR08309 (EC 2.4.1.-), encoded by FUT9.
- nLc6Cer + UDP-N-acetylglucosamine → G00077 + H+ + UDP in the Golgi apparatus. MAR08316 (EC 2.4.1.150), encoded by GCNT2.
- G00077 [Golgi apparatus] + UDP-galactose [Golgi apparatus] → H+ [cytosol] + iso-nLc8Cer [cytosol] + UDP [Golgi apparatus]. MAR08317 (EC 2.4.1.-), encoded by B3GNT3.
- G00077 + UDP-galactose → H+ + UDP + I-Antigen in the Golgi apparatus. UDP-GlcNac:Betagal Beta-1, 3-N-Acetylglucosaminyltransferase 3, Golgi Apparatus, encoded by B3GNT3. PMID 10072769.
- 2 GDP-L-fucose + I-Antigen → fucfucgalacglcgalacglcgal14acglcgalgluside heparan sulfate + 2 GDP + 2 H+ in the Golgi apparatus. Galactoside 2-Alpha-L-Fucosyltransferase 1 (EC 2.4.1.69), encoded by FUT1. PMID 2118655.
- fucfucgalacglcgalacglcgal14acglcgalgluside heparan sulfate + 2 UDP-galactose → galgalfucfucgalacglcgalacglcgal14acglcgalgluside heparan sulfate + 2 H+ + 2 UDP in the Golgi apparatus. MAR08302 (EC 2.4.1.40), encoded by ABO.
- GDP-L-fucose + nLc6Cer → GDP + H+ + V3Fuc-nLc6Cer in the Golgi apparatus. MAR08332 (EC 2.4.1.-), encoded by FUT9.
- GDP-L-fucose + V3Fuc-nLc6Cer → fucfuc132galacglcgal14acglcgalgluside heparan sulfate + GDP + H+ in the Golgi apparatus. MAR08333 (EC 2.4.1.-), encoded by FUT9.
- GDP-L-fucose + nLc6Cer → GDP + H+ + III3Fuc-nLc6Cer in the Golgi apparatus. MAR08334 (EC 2.4.1.-), encoded by FUT9.
- CMP-N-acetylneuraminate + nLc6Cer → CMP + H+ + VI3NeuAc-nLc6Cer in the Golgi apparatus. MAR08337 (EC 2.4.99.10), encoded by ST3GAL6.
- GDP-L-fucose + lactoneotetraosylceramide → GDP + H+ + type II H glycolipid in the Golgi apparatus. MAR08280 (EC 2.4.1.69), encoded by FUT1 or FUT2.
- type II H glycolipid + UDP-galactose → galfuc12gal14acglcgalgluside heparan sulfate + H+ + UDP in the Golgi apparatus. MAR08281 (EC 2.4.1.40), encoded by ABO.
- type II H glycolipid + UDP-N-acetyl-D-galactosamine → acgalfuc12gal14acglcgalgluside heparan sulfate + H+ + UDP in the Golgi apparatus. MAR08284 (EC 2.4.1.40), encoded by ABO.
- acgalfuc12gal14acglcgalgluside heparan sulfate + UDP-galactose → galacgalfuc12gal14acglcgalgluside heparan sulfate + H+ + UDP in the Golgi apparatus. MAR08285 (EC 2.4.1.-), encoded by B3GNT3.
- galacgalfuc12gal14acglcgalgluside heparan sulfate + GDP-L-fucose → GDP + H+ + type III H glycolipid in the Golgi apparatus. MAR08286 (EC 2.4.1.69), encoded by FUT1 or FUT2.
- type III H glycolipid + UDP-N-acetyl-D-galactosamine → H+ + type III A glycolipid + UDP in the Golgi apparatus. MAR08288 (EC 2.4.1.40), encoded by ABO.
- GDP-L-fucose + type II H glycolipid → GDP + glycolipid + H+ in the Golgi apparatus. MAR08287 (EC 2.4.1.-), encoded by FUT9.
- GDP-L-fucose + type II H glycolipid → GDP + H+ + Ley Glycolipid in the Golgi apparatus. Alpha- (1, 3)-Fucosyltransferase (EC 2.4.1.152), encoded by FUT9. PMID 10386598.
- GDP-L-fucose + lactoneotetraosylceramide → GDP + H+ + lacto-N-fucopentaosyl-III-ceramide in the Golgi apparatus. MAR08322 (EC 2.4.1.-), encoded by FUT9.
- CMP-N-acetylneuraminate + lactoneotetraosylceramide → CMP + H+ + sialyl-3-paragloboside in the Golgi apparatus. MAR08325 (EC 2.4.99.10), encoded by ST3GAL6.
- GDP-L-fucose + sialyl-3-paragloboside → GDP + H+ + IV3NeuAc,III3Fuc-nLc4Cer in the Golgi apparatus. MAR08326 (EC 2.4.1.-), encoded by FUT9.
- CMP-N-acetylneuraminate + sialyl-3-paragloboside → 3,8-LD1 + CMP + H+ in the Golgi apparatus. MAR08327 (EC 2.4.99.-), encoded by ST8SIA5.

Subsystem: Blood group biosynthesis